Cardiolipin Biosynthesis CL(16:1(9Z)/16:1(11Z)/18:0/22:0) (PW012819)

Organism: Saccharomyces cerevisiae S288C
Source: YMDB

Proteins
Probable 1-acyl-sn-glycerol-3-phosphate acyltransferase (SLC1, YDL052C, P33333); Glycerol-3-phosphate O-acyltransferase 1 (GPT1, YBL011W, P32784); Glycerol-3-phosphate O-acyltransferase 2 (GPT2, YKR067W, P36148); Lysophospholipid acyltransferase (ALE1, YOR175C, Q08548); CDP-diacylglycerol--glycerol-3-phosphate 3-phosphatidyltransferase (PGS1, YCL004W, P25578); Phosphatidate cytidylyltransferase (CDS1, YBR029C, P38221); Cardiolipin synthase (CRD1, YDL142C, Q07560); Lipase 5 (TGL5, YOR081C, Q12043); Lipase 4 (TGL4, YKR089C, P36165); Phosphatidylglycerophosphatase GEP4, mitochondrial (GEP4, YHR100C, P38812); Taz1p (N1NWI7); Cld1p (N1P9W4); Mitochondrial distribution and morphology protein 35 (MDM35, YKL053C-A, O60200); Mitochondrial distribution and morphology protein 10 (MDM10, YAL010C, P18409); Maintenance of mitochondrial morphology protein 1 (MMM1, YLL006W, P41800); Mitochondrial distribution and morphology protein 34 (MDM34, YGL219C, P53083); Phosphatidate cytidylyltransferase, mitochondrial (TAM41, YGR046W, P53230); Protein UPS1, mitochondrial (UPS1, YLR193C, Q05776); Lysophosphatidic acid:oleoyl-CoA acyltransferase 1 (LOA1, YPR139C, Q06508); Mitochondrial distribution and morphology protein 12 (MDM12, YOL009C, Q92328)

Metabolites
Coenzyme A; Glycerol 3-phosphate; Pyrophosphate; LPA(16:0/0:0); Cytidine triphosphate; Palmityl-CoA; Dihydroxyacetone phosphate; Cytidine monophosphate; NADPH; NADP; hexadec-2-enoyl-CoA; palmitoyl-CoA; hydron; water; phosphate; PA(16:0/16:1(9Z)); CL(16:1(9Z)/16:1(11Z)/18:0/22:0); 1-MLCL(0:0/16:0/16:0/16:0); 2-MLCL(16:0/16:0/16:0/0:0); CDP-DG(16:1(9Z)/16:1(11Z)); CDP-DG(18:0/22:0); PA(16:1(9Z)/16:1(11Z)); PGP(16:1(9Z)/16:1(11Z)); PG(16:1(9Z)/16:1(11Z)); Glycerone phosphate

Reactions of these enzymes among the pathway's metabolites
1. PA(16:1(9Z)/16:1(11Z)) + Hydrogen Ion + Cytidine triphosphate => Pyrophosphate + CDP-DG(16:1(9Z)/16:1(11Z)); enzyme: Phosphatidate cytidylyltransferase (CDS1), Phosphatidate cytidylyltransferase, mitochondrial (TAM41)
2. CDP-DG(16:1(9Z)/16:1(11Z)) + Glycerol 3-phosphate => PGP(16:1(9Z)/16:1(11Z)) + Hydrogen Ion + Cytidine monophosphate; enzyme: CDP-diacylglycerol--glycerol-3-phosphate 3-phosphatidyltransferase (PGS1)
3. PGP(16:1(9Z)/16:1(11Z)) + Water => Phosphate + PG(16:1(9Z)/16:1(11Z)); enzyme: Phosphatidylglycerophosphatase GEP4, mitochondrial (GEP4)
4. PG(16:1(9Z)/16:1(11Z)) + CDP-DG(18:0/22:0) => Cytidine monophosphate + Hydrogen Ion + CL(16:1(9Z)/16:1(11Z)/18:0/22:0); enzyme: Cardiolipin synthase (CRD1)
5. CL(16:1(9Z)/16:1(11Z)/18:0/22:0) => 1-MLCL(0:0/16:0/16:0/16:0); enzyme: Cld1p (N1P9W4)
6. 2-MLCL(16:0/16:0/16:0/0:0) => CL(16:1(9Z)/16:1(11Z)/18:0/22:0); enzyme: Taz1p (N1NWI7)